SRR9205979.asm1 (Gibbons-Lab/2021_microbiome_course_data): Transport
Organism: an organism or community that the file does not name
107 reactions and 55 genes.
The model file names no subsystems; reactions are grouped by the subsystem or pathway that their identifiers have in BiGG, VMH, KEGG or MetaCyc, so a group may be only a fragment of its pathway.

1. 3 methylbutanoic acid transport H symport (3MBAt6)
   3 methylbutanoic acid [cytosol] + H+ [cytosol] <=> 3 methylbutanoic acid [extracellular space] + H+ [extracellular space]

2. Trans-4-Hydroxy-L-proline transport (transport mechanism unknown - evidence from biolog data) (4HPRO_LT_Et)
   Trans 4 Hydroxy L proline [extracellular space] <=> Trans 4 Hydroxy L proline [cytosol]

3. N-Acetyl-D-glucosamine transport via PEP:Pyr PTS (ACGApts)
   N-Acetyl-D-glucosamine [extracellular space] + Phosphoenolpyruvate [cytosol] => N-Acetyl-D-glucosamine 6-phosphate [cytosol] + Pyruvate [cytosol]
   Genes: k141_44_62

4. Galactose transport via PTS (GALpts)
   D-Galactose [extracellular space] + Phosphoenolpyruvate [cytosol] <=> D-Galactose 6-phosphate [cytosol] + Pyruvate [cytosol]
   Genes: k141_44_62

5. L-alanine transport via ABC system (ALAabc)
   L-Alanine [extracellular space] + ATP [cytosol] + H2O [cytosol] => ADP [cytosol] + L-Alanine [cytosol] + H+ [cytosol] + Phosphate [cytosol]
   Genes: k141_11_19 or k141_43_230 or k141_51_413

6. ARBT6Pt
   Arbutin 6-phosphate [extracellular space] <=> Arbutin 6-phosphate [cytosol]

7. Arbutin transport via PEPPyr PTS (ARBTpts)
   Arbutin [extracellular space] + Phosphoenolpyruvate [cytosol] => Arbutin 6-phosphate [cytosol] + Pyruvate [cytosol]
   Genes: k141_44_62

8. L-arabinose transport via proton symport (ARBt2r)
   L-Arabinose [extracellular space] + H+ [extracellular space] => L-Arabinose [cytosol] + H+ [cytosol]
   Genes: k141_51_125

9. L-aspartate transport via ABC system (ASPabc), EC 3.6.3.21
   L-Aspartate [extracellular space] + ATP [cytosol] + H2O [cytosol] => ADP [cytosol] + L-Aspartate [cytosol] + H+ [cytosol] + Phosphate [cytosol]
   Genes: k141_34_71 or k141_43_230 or k141_51_413

10. Calcium efflux  via ABC system (CA2abc1), EC 3.6.3.8
   ATP [cytosol] + Calcium [cytosol] + H2O [cytosol] => ADP [cytosol] + Calcium [extracellular space] + H+ [cytosol] + Phosphate [cytosol]
   Genes: k141_0_12

11. Cadmium transport out via ABC system (CD2abc1), EC 3.6.3.3, 3.6.3.46
   ATP [cytosol] + Cadmium [cytosol] + H2O [cytosol] => ADP [cytosol] + Cadmium [extracellular space] + H+ [cytosol] + Phosphate [cytosol]
   Genes: k141_49_93 or k141_51_118

12. Cadminum transport out via antiport (CD2t4)
   Cadmium [cytosol] + H+ [extracellular space] + Potassium [extracellular space] => Cadmium [extracellular space] + H+ [cytosol] + Potassium [cytosol]
   Genes: k141_49_34

13. Choline transport via ABC system (CHLabc)
   ATP [cytosol] + Choline [extracellular space] + H2O [cytosol] => ADP [cytosol] + Choline [cytosol] + H+ [cytosol] + Phosphate [cytosol]
   Genes: k141_43_162 or k141_54_110

14. L-cysteine transport via ABC system (CYSabc), EC 3.6.3.21
   ATP [cytosol] + L-Cysteine [extracellular space] + H2O [cytosol] => ADP [cytosol] + L-Cysteine [cytosol] + H+ [cytosol] + Phosphate [cytosol]
   Genes: k141_41_202 or k141_43_230 or k141_51_413

15. Major Facilitator(MFS) TCDB:2.A.1.14.6 (Clt)
   Chloride [extracellular space] <=> Chloride [cytosol]
   Genes: k141_54_45

16. D-alanine transport via proton symport (DALAt2r)
   D-Alanine [extracellular space] + H+ [extracellular space] => D-Alanine [cytosol] + H+ [cytosol]
   Genes: k141_51_153

17. Dodecanoate transport via proton symport (DDCAt2pp)
   Dodecanoate (n-C12:0) [periplasm] + H+ [periplasm] => Dodecanoate (n-C12:0) [cytosol] + H+ [cytosol]

18. Dihydroxyacetone transport via facilitated diffusion (DHAt)
   Dihydroxyacetone [extracellular space] <=> Dihydroxyacetone [cytosol]
   Genes: k141_55_176

19. Diacetyl diffusion (DIACTt)
   Diacetyl [cytosol] <=> Diacetyl [extracellular space]

20. D-serine transport via proton symport (DSERt2)
   H+ [extracellular space] + D-Serine [extracellular space] => H+ [cytosol] + D-Serine [cytosol]
   Genes: k141_51_153

21. Ethanolamine transport inout via proton symport (ETHAt6)
   Ethanolamine [extracellular space] + H+ [extracellular space] => Ethanolamine [cytosol] + H+ [cytosol]

22. Iron (II) transport via ABC system (FE2abc)
   ATP [cytosol] + Fe2+ [extracellular space] + H2O [cytosol] => ADP [cytosol] + Fe2+ [cytosol] + H+ [cytosol] + Phosphate [cytosol]
   Genes: k141_44_44 or k141_51_274

23. Iron (III) transport via ABC system (FE3abc), EC 3.6.3.30
   ATP [cytosol] + Iron (Fe3+) [extracellular space] + H2O [cytosol] => ADP [cytosol] + Iron (Fe3+) [cytosol] + H+ [cytosol] + Phosphate [cytosol]
   Genes: k141_49_88 or k141_51_274 or k141_51_275 or k141_55_50 or (k141_11_19 and k141_43_230) or (k141_51_274 and k141_51_275) or (k141_51_275 and k141_55_50)

24. Iron  III  dicitrate transport via ABC system (FEDCabc)
   ATP [cytosol] + 2 Citrate [extracellular space] + Iron (Fe3+) [extracellular space] + H2O [cytosol] => ADP [cytosol] + 2 Citrate [cytosol] + Iron (Fe3+) [cytosol] + H+ [cytosol] + Phosphate [cytosol]
   Genes: k141_51_275 or k141_51_319 or (k141_49_88 and k141_51_275)

25. Formate transport in via proton symport (FORt2)
   Formate [extracellular space] + H+ [extracellular space] => Formate [cytosol] + H+ [cytosol]
   Genes: k141_41_169

26. D-fructose transport via PEP:Pyr PTS (FRUpts)
   D-Fructose [extracellular space] + Phosphoenolpyruvate [cytosol] => D-Fructose 1-phosphate [cytosol] + Pyruvate [cytosol]
   Genes: k141_44_62

27. D-fructose transport in via proton symport (periplasm) (FRUt3)
   D-Fructose [periplasm] + H+ [periplasm] => D-Fructose [cytosol] + H+ [cytosol]
   Genes: k141_51_125

28. Galactitol transport via PEP:Pyr PTS (GALTpts)
   Galactitol [extracellular space] + Phosphoenolpyruvate [cytosol] => Galactitol 1-phosphate [cytosol] + Pyruvate [cytosol]
   Genes: k141_44_62

29. D-Galacturonate transport (transport mechanism unknown - evidence from biolog data) (GALUR_Et)
   D-Galacturonate [extracellular space] <=> D-Galacturonate [cytosol]

30. D-galacturonate transport via proton symport, reversible (GALURt2r)
   D-Galacturonate [extracellular space] + H+ [extracellular space] => D-Galacturonate [cytosol] + H+ [cytosol]
   Genes: k141_55_236

31. D galactose transport in via proton symport (GALt2)
   D-Galactose [extracellular space] + H+ [extracellular space] => D-Galactose [cytosol] + H+ [cytosol]
   Genes: k141_36_19 or k141_51_125

32. D-glucosamine transport via PEP:Pyr PTS (GAMpts)
   D-Glucosamine [extracellular space] + Phosphoenolpyruvate [cytosol] => D-Glucosamine 6-phosphate [cytosol] + Pyruvate [cytosol]
   Genes: k141_44_62

33. D-glucuronate transport via proton symport, reversible (GLCURt2r)
   D-Glucuronate [extracellular space] + H+ [extracellular space] => D-Glucuronate [cytosol] + H+ [cytosol]
   Genes: k141_55_104 or k141_55_236

34. D-glucose transport via PEP:Pyr PTS (GLCpts)
   D-Glucose [extracellular space] + Phosphoenolpyruvate [cytosol] => D-Glucose 6-phosphate [cytosol] + Pyruvate [cytosol]
   Genes: k141_44_62

35. L-glutamine transport via ABC system (GLNabc), EC 3.6.3.21
   ATP [cytosol] + L-Glutamine [extracellular space] + H2O [cytosol] => ADP [cytosol] + L-Glutamine [cytosol] + H+ [cytosol] + Phosphate [cytosol]
   Genes: k141_34_71 or k141_41_202 or k141_43_230 or k141_43_45 or k141_51_413

36. Glucan transport via ATP transporter (GLUCAN2abc)
   ATP [cytosol] + Beta-1,3/1,4-glucan (Barley, n=6, Glc beta1->3,4 Glc) [extracellular space] + H2O [cytosol] => ADP [cytosol] + Beta-1,3/1,4-glucan (Barley, n=6, Glc beta1->3,4 Glc) [cytosol] + H+ [cytosol] + Phosphate [cytosol]

37. Glucan transport via ATP transporter (GLUCANabc)
   ATP [cytosol] + Beta-1,3/1,4-glucan (Barley, n=4, Glc beta1->3,4 Glc) [extracellular space] + H2O [cytosol] => ADP [cytosol] + Beta-1,3/1,4-glucan (Barley, n=4, Glc beta1->3,4 Glc) [cytosol] + H+ [cytosol] + Phosphate [cytosol]

38. L-glutamate transport via ABC system (GLUabc), EC 3.6.3.21
   ATP [cytosol] + L-Glutamate [extracellular space] + H2O [cytosol] => ADP [cytosol] + L-Glutamate [cytosol] + H+ [cytosol] + Phosphate [cytosol]
   Genes: k141_34_71 or k141_43_230 or k141_51_413

39. Glycerol 3 phosphate transport in via proton symport (GLY3Pt2)
   Glycerol 3-phosphate [extracellular space] + H+ [extracellular space] => Glycerol 3-phosphate [cytosol] + H+ [cytosol]
   Genes: k141_54_118

40. Glycine betaine transport via ABC system (GLYBabc)
   ATP [cytosol] + Glycine betaine [extracellular space] + H2O [cytosol] => ADP [cytosol] + Glycine betaine [cytosol] + H+ [cytosol] + Phosphate [cytosol]
   Genes: k141_11_19 or k141_43_162 or k141_49_88 or k141_54_110

41. Glycerol-3-phosphate : phosphate antiporter (GLYC3Pt6)
   Glycerol 3-phosphate [extracellular space] + Phosphate [cytosol] => Glycerol 3-phosphate [cytosol] + Phosphate [extracellular space]
   Genes: k141_54_118

42. Glycine transport via ABC system (GLYabcpp)
   ATP [cytosol] + Glycine [periplasm] + H2O [cytosol] => ADP [cytosol] + Glycine [cytosol] + H+ [cytosol] + Phosphate [cytosol]
   Genes: k141_11_19 or k141_34_71

43. Glutathione transport (GTHRDt2_1)
   ATP [cytosol] + Reduced glutathione [extracellular space] + H2O [cytosol] => ADP [cytosol] + Reduced glutathione [cytosol] + H+ [cytosol] + Phosphate [cytosol]
   Genes: k141_34_71 or k141_41_202

44. H2s transport (diffusion) (H2St1)
   Hydrogen sulfide [cytosol] <=> Hydrogen sulfide [extracellular space]
   Genes: none (spontaneous)

45. Hexadecanoate transport via proton symport (HDCAt2pp)
   H+ [periplasm] + Hexadecanoate (n-C16:0) [periplasm] => H+ [cytosol] + Hexadecanoate (n-C16:0) [cytosol]

46. L-histidine transport via ABC system (HISabc), EC 3.6.3.21
   ATP [cytosol] + H2O [cytosol] + L-Histidine [extracellular space] => ADP [cytosol] + H+ [cytosol] + L-Histidine [cytosol] + Phosphate [cytosol]
   Genes: k141_43_230 or k141_51_413 or k141_54_114

47. L-isoleucine transport via ABC system (ILEabc)
   ATP [cytosol] + H2O [cytosol] + L-Isoleucine [extracellular space] => ADP [cytosol] + H+ [cytosol] + L-Isoleucine [cytosol] + Phosphate [cytosol]
   Genes: k141_11_19 or k141_43_230 or k141_51_413

48. Myo-Inositol transport (transport mechanism unknown - evidence from biolog data) (INOST_Et)
   Myo-Inositol [extracellular space] <=> Myo-Inositol [cytosol]

49. Inositol transport in via ABC transport (INSTabc)
   ATP [cytosol] + H2O [cytosol] + Myo-Inositol [extracellular space] => ADP [cytosol] + H+ [cytosol] + Myo-Inositol [cytosol] + Phosphate [cytosol]
   Genes: k141_43_230

50. Inositol transport in via proton symport (INSTt2)
   H+ [extracellular space] + Myo-Inositol [extracellular space] => H+ [cytosol] + Myo-Inositol [cytosol]
   Genes: k141_51_125

51. Potassium ABC transporter (Kabc), EC 3.6.3.10, 3.6.3.12
   ATP [cytosol] + H2O [cytosol] + Potassium [extracellular space] => ADP [cytosol] + H+ [cytosol] + Potassium [cytosol] + Phosphate [cytosol]
   Genes: k141_51_117 or k141_51_118 or (k141_51_117 and k141_51_118) or (k141_51_117 and k141_51_118 and k141_51_119)

52. L-leucine transport via ABC system (LEUabc)
   ATP [cytosol] + H2O [cytosol] + L-Leucine [extracellular space] => ADP [cytosol] + H+ [cytosol] + L-Leucine [cytosol] + Phosphate [cytosol]
   Genes: k141_11_19 or k141_43_230 or k141_51_413

53. L-leucine transport in via sodium symport (LEUt4rpp)
   L-Leucine [periplasm] + Sodium [periplasm] <=> L-Leucine [cytosol] + Sodium [cytosol]

54. Laminoribiose transport via ABC-transporter (LMN2abc)
   ATP [cytosol] + H2O [cytosol] + Laminaribiose [extracellular space] => ADP [cytosol] + H+ [cytosol] + Laminaribiose [cytosol] + Phosphate [cytosol]

55. Maltose transport via PEP:Pyr PTS (MALTpts)
   Maltose [extracellular space] + Phosphoenolpyruvate [cytosol] => Maltose 6'-phosphate [cytosol] + Pyruvate [cytosol]
   Genes: k141_44_62

56. Malate HNa lactate antiporter (MALt10)
   2 H+ [extracellular space] + L-Lactate [cytosol] + L-Malate [extracellular space] + Sodium [cytosol] => 2 H+ [cytosol] + L-Lactate [extracellular space] + L-Malate [cytosol] + Sodium [extracellular space]
   Genes: k141_0_83

57. Mannotriose transport via ABC transporter (MANTRabc)
   ATP [cytosol] + H2O [cytosol] + Mannotriose (beta-1,4) [extracellular space] => ADP [cytosol] + H+ [cytosol] + Mannotriose (beta-1,4) [cytosol] + Phosphate [cytosol]

58. D-mannose transport via PEP:Pyr PTS (MANpts)
   D-Mannose [extracellular space] + Phosphoenolpyruvate [cytosol] => D-Mannose 6-phosphate [cytosol] + Pyruvate [cytosol]
   Genes: k141_44_62

59. D-methionine transport via ABC system (METDabc)
   ATP [cytosol] + H2O [cytosol] + D-Methionine [extracellular space] => ADP [cytosol] + H+ [cytosol] + D-Methionine [cytosol] + Phosphate [cytosol]
   Genes: k141_34_71 or k141_41_202 or k141_43_45

60. L methionine S oxide transport via ABC system (METSabc)
   ATP [cytosol] + H2O [cytosol] + L Methionine S oxide [extracellular space] => ADP [cytosol] + H+ [cytosol] + L Methionine S oxide [cytosol] + Phosphate [cytosol]
   Genes: k141_41_202 or k141_43_45

61. L-methionine transport via ABC system (METabc)
   ATP [cytosol] + H2O [cytosol] + L-Methionine [extracellular space] => ADP [cytosol] + H+ [cytosol] + L-Methionine [cytosol] + Phosphate [cytosol]
   Genes: k141_34_71 or k141_41_202 or k141_43_230 or k141_43_45 or k141_51_413

62. Magnesium transport in/out via permease (no H+) (MGt5)
   Magnesium [cytosol] <=> Magnesium [extracellular space]
   Genes: k141_11_86 or k141_43_205 or k141_57_209

63. Mannitol transport via PEP:Pyr PTS (MNLpts)
   D-Mannitol [extracellular space] + Phosphoenolpyruvate [cytosol] => D-Mannitol 1-phosphate [cytosol] + Pyruvate [cytosol]
   Genes: k141_44_60 or (k141_44_60 and k141_44_62)

64. Methanesulfonate transport via ABC system (MSO3abc)
   ATP [cytosol] + H2O [cytosol] + Methanesulfonate [extracellular space] => ADP [cytosol] + H+ [cytosol] + Methanesulfonate [cytosol] + Phosphate [cytosol]
   Genes: k141_55_207

65. NADH: quinone oxidoreductas, NQR-type (NADHNQR)
   4 H+ [cytosol] + Sodium [cytosol] + Nicotinamide adenine dinucleotide - reduced [cytosol] + Ubiquinone-8 [cytosol] => 3 H+ [periplasm] + Sodium [periplasm] + Nicotinamide adenine dinucleotide [cytosol] + Ubiquinol-8 [cytosol]
   Genes: k141_41_47 and k141_41_48 and k141_41_49 and k141_41_51

66. Sodium proton antiporter (H:NA is 2) (NAt3_2)
   2 H+ [extracellular space] + Sodium [cytosol] => 2 H+ [cytosol] + Sodium [extracellular space]
   Genes: k141_32_50 or k141_51_383 or (k141_0_83 and k141_32_50)

67. Octadecanoate transport via proton symport (OCDCAt2pp)
   H+ [periplasm] + Octadecanoate (n-C18:0) [periplasm] => H+ [cytosol] + Octadecanoate (n-C18:0) [cytosol]

68. Octadecenoate transport via proton symport (OCDCEAt2pp)
   H+ [periplasm] + Octadecenoate (n-C18:1) [periplasm] => H+ [cytosol] + Octadecenoate (n-C18:1) [cytosol]

69. OXAt_1
   Oxalate [extracellular space] <=> Oxalate [cytosol]

70. Inorganic diphosphatase (sodium translocation) (PPANA)
   H2O [cytosol] + Sodium [cytosol] + Diphosphate [cytosol] => H+ [cytosol] + Sodium [extracellular space] + 2 Phosphate [cytosol]
   Genes: k141_41_46

71. Propanoyl phosphate transport (transport mechanism unknown - evidence from biolog data) (PPAP_Et)
   Propanoyl phosphate [extracellular space] <=> Propanoyl phosphate [cytosol]

72. L-proline transport via ABC system (PROabc)
   ATP [cytosol] + H2O [cytosol] + L-Proline [extracellular space] => ADP [cytosol] + H+ [cytosol] + Phosphate [cytosol] + L-Proline [cytosol]
   Genes: k141_11_19 or k141_43_230 or k141_49_88 or k141_51_413 or k141_54_110

73. Putrescine transport via ABC system (PTRCabc), EC 3.6.3.31
   ATP [cytosol] + H2O [cytosol] + Putrescine [extracellular space] => ADP [cytosol] + H+ [cytosol] + Phosphate [cytosol] + Putrescine [cytosol]
   Genes: k141_41_202 or k141_41_79 or k141_44_34 or k141_54_110

74. Raffinose transport in via proton symport (RAFFINt2)
   H+ [extracellular space] + Raffinose [extracellular space] => H+ [cytosol] + Raffinose [cytosol]

75. L-serine transport via ABC system (periplasm) (SERabcpp)
   ATP [cytosol] + H2O [cytosol] + L-Serine [periplasm] => ADP [cytosol] + H+ [cytosol] + Phosphate [cytosol] + L-Serine [cytosol]
   Genes: k141_11_19

76. Siderophore Mediated Iron Acquisition: Staphyloferrin B transport via ABC (SMIA2abc)
   ATP [cytosol] + H2O [cytosol] + Iron bound extracellular staphyloferrin A [extracellular space] => ADP [cytosol] + Fe2+ [cytosol] + H+ [cytosol] + Phosphate [cytosol] + Staphyloferrin A [cytosol]
   Genes: k141_51_274

77. Siderophore Mediated Iron Acquisition: Staphyloferrin A export (SMIA1Eabc)
   ATP [cytosol] + H2O [cytosol] + Staphyloferrin A [cytosol] => ADP [cytosol] + H+ [cytosol] + Phosphate [cytosol] + Staphyloferrin A [extracellular space]
   Genes: k141_51_274

78. Sulfate transport in via proton symport (SO4t2)
   H+ [extracellular space] + Sulfate [extracellular space] => H+ [cytosol] + Sulfate [cytosol]
   Genes: k141_32_37

79. Spermidine transport via ABC system (SPMDabc), EC 3.6.3.31
   ATP [cytosol] + H2O [cytosol] + Spermidine [extracellular space] => ADP [cytosol] + H+ [cytosol] + Phosphate [cytosol] + Spermidine [cytosol]
   Genes: k141_41_202 or k141_41_79

80. Sucrose transport via PEP:Pyr PTS (SUCpts)
   Phosphoenolpyruvate [cytosol] + Sucrose [extracellular space] => Pyruvate [cytosol] + Sucrose 6-phosphate [cytosol]
   Genes: k141_44_62

81. Sulfate transport via ABC system (SULabc), EC 3.6.3.25
   ATP [cytosol] + H2O [cytosol] + Sulfate [extracellular space] => ADP [cytosol] + H+ [cytosol] + Phosphate [cytosol] + Sulfate [cytosol]
   Genes: k141_32_37 or k141_41_202 or k141_51_413 or (k141_32_37 and k141_51_413)

82. D-tartrate transport (transport mechanism unknown - evidence from biolog data) (TARTR_D_Et)
   D-tartrate [extracellular space] <=> D-tartrate [cytosol]

83. Thiamine transport via ABC system (THMabc)
   ATP [cytosol] + H2O [cytosol] + Thiamin [extracellular space] => ADP [cytosol] + H+ [cytosol] + Phosphate [cytosol] + Thiamin [cytosol]
   Genes: k141_55_73

84. Trehalose transport via PEP:Pyr PTS (TREpts), EC 2.7.1.69
   Phosphoenolpyruvate [cytosol] + Trehalose [extracellular space] => Pyruvate [cytosol] + Alpha,alpha'-Trehalose 6-phosphate [cytosol]
   Genes: k141_44_62

85. Thiosulfate transport via ABC system (TSULabc), EC 3.6.3.25
   ATP [cytosol] + H2O [cytosol] + Thiosulfate [extracellular space] => ADP [cytosol] + H+ [cytosol] + Phosphate [cytosol] + Thiosulfate [cytosol]
   Genes: k141_32_37 and k141_51_413

86. L-valine transport via ABC system (VALabc)
   ATP [cytosol] + H2O [cytosol] + L-Valine [extracellular space] => ADP [cytosol] + H+ [cytosol] + Phosphate [cytosol] + L-Valine [cytosol]
   Genes: k141_11_19 or k141_43_230 or k141_51_413

87. Xylotriose ABC transport (XYL3abc)
   ATP [cytosol] + H2O [cytosol] + Xylotriose [extracellular space] => ADP [cytosol] + H+ [cytosol] + Phosphate [cytosol] + Xylotriose [cytosol]

88. Oligo-xylan ABC transport (XYLANabc)
   ATP [cytosol] + H2O [cytosol] + Xylan (4 backbone units, 1 glcur side chain) [extracellular space] => ADP [cytosol] + H+ [cytosol] + Phosphate [cytosol] + Xylan (4 backbone units, 1 glcur side chain) [cytosol]

89. Xylobiose ABC transport (XYLBabc)
   ATP [cytosol] + H2O [cytosol] + Xylobiose [extracellular space] => ADP [cytosol] + H+ [cytosol] + Phosphate [cytosol] + Xylobiose [cytosol]

90. D-xylose transport via ABC system (XYLabc)
   ATP [cytosol] + H2O [cytosol] + D-Xylose [extracellular space] => ADP [cytosol] + H+ [cytosol] + Phosphate [cytosol] + D-Xylose [cytosol]
   Genes: k141_43_45

91. D-xylose transport in via proton symport (XYLt2)
   H+ [extracellular space] + D-Xylose [extracellular space] => H+ [cytosol] + D-Xylose [cytosol]
   Genes: k141_36_19 or k141_51_125

92. Facilitated diffusion (r0963)
   Folate [extracellular space] => Folate [cytosol]

93. Acetoin transport via ABC system (ACTNabc)
   R Acetoin [extracellular space] + ATP [cytosol] + H2O [cytosol] => R Acetoin [cytosol] + ADP [cytosol] + H+ [cytosol] + Phosphate [cytosol]
   Genes: k141_43_230 or (k141_34_73 and k141_43_230 and k141_49_88)

94. Acetoin efflux  via ABC system (ACTNabc1)
   R Acetoin [cytosol] + ATP [cytosol] + H2O [cytosol] => R Acetoin [extracellular space] + ADP [cytosol] + H+ [cytosol] + Phosphate [cytosol]
   Genes: k141_34_73 and k141_43_230 and k141_49_88

95. Cobalt (Co+2) transport via diffusion (extracellular to cytoplasm) (COBALTt5)
   Co2+ [cytosol] <=> Co2+ [extracellular space]
   Genes: k141_43_205 or k141_57_209

96. Cobalt transport via ABC system (COabc)
   ATP [cytosol] + Co2+ [extracellular space] + H2O [cytosol] => ADP [cytosol] + Co2+ [cytosol] + H+ [cytosol] + Phosphate [cytosol]
   Genes: k141_55_207

97. Copper transport via ABC system (Cuabc), EC 3.6.3.4
   ATP [cytosol] + Copper [extracellular space] + H2O [cytosol] => ADP [cytosol] + Copper [cytosol] + H+ [cytosol] + Phosphate [cytosol]
   Genes: k141_51_118

98. Copper export via ATPase (Cut1), EC 3.6.3.4
   ATP [cytosol] + Copper [cytosol] + H2O [cytosol] => ADP [cytosol] + Copper [extracellular space] + H+ [cytosol] + Phosphate [cytosol]
   Genes: k141_49_93 or k141_51_118 or (k141_49_93 and k141_51_118)

99. Manganese transport via ABC system (MNabc), EC 3.6.3.35
   ATP [cytosol] + H2O [cytosol] + Manganese [extracellular space] => ADP [cytosol] + H+ [cytosol] + Manganese [cytosol] + Phosphate [cytosol]
   Genes: k141_55_16 or k141_55_50 or (k141_41_79 and k141_55_110) or (k141_55_110 and k141_55_50 and k141_55_51)

100. Mn2t
   2 H+ [extracellular space] + Manganese [cytosol] => 2 H+ [cytosol] + Manganese [extracellular space]
   Genes: k141_32_2

101. Manganese transport in via proton symport (MNt2)
   H+ [extracellular space] + Manganese [extracellular space] => H+ [cytosol] + Manganese [cytosol]
   Genes: k141_32_2

102. Molybdate transport via ABC system (MOBDabc), EC 3.6.3.29
   ATP [cytosol] + H2O [cytosol] + Molybdate [extracellular space] => ADP [cytosol] + H+ [cytosol] + Molybdate [cytosol] + Phosphate [cytosol]
   Genes: k141_51_192 or k141_51_413 or k141_52_6

103. T06232b (MOBDabc_rev), EC 3.6.3.29
   ATP [cytosol] + H2O [cytosol] + Molybdate [cytosol] => ADP [cytosol] + H+ [cytosol] + Molybdate [extracellular space] + Phosphate [cytosol]
   Genes: k141_52_6

104. Nickel transport via ABC system (NIabc), EC 3.6.3.24
   ATP [cytosol] + H2O [cytosol] + Nickel [extracellular space] => ADP [cytosol] + H+ [cytosol] + Nickel [cytosol] + Phosphate [cytosol]
   Genes: k141_34_71

105. Nickel transport in/out via permease(noH+) (NIt5)
   Nickel [cytosol] <=> Nickel [extracellular space]
   Genes: k141_43_205

106. Zinc transport out via antiport (ZN2t4)
   H+ [extracellular space] + Potassium [extracellular space] + Zinc [cytosol] => H+ [cytosol] + Potassium [cytosol] + Zinc [extracellular space]
   Genes: k141_49_34

107. Zinc transport via ABC system (ZNabc), EC 3.6.3.5
   ATP [cytosol] + H2O [cytosol] + Zinc [extracellular space] => ADP [cytosol] + H+ [cytosol] + Phosphate [cytosol] + Zinc [cytosol]
   Genes: k141_55_110 or k141_55_50 or (k141_55_110 and k141_55_50) or (k141_55_110 and k141_55_50 and k141_55_51)